Glycerolipid metabolism in Levilactobacillus senmaizukei DSM 21775 = NBRC 103853
Subsystem of Lactobacillus senmaizukei DSM 21775 = NBRC 103853 (Tjmoutinho/Lactobacillus), a genome-scale metabolic model of Levilactobacillus senmaizukei DSM 21775 = NBRC 103853. It holds 3 reactions and 9 genes.
The model file names no subsystems; reactions are grouped by the subsystem or pathway that their identifiers have in BiGG, VMH, KEGG or MetaCyc, so a group may be only a fragment of its pathway.

- ATP + Glycerol <-> ADP + H+ + Glycerol-3-phosphate in the cytosol. ATP:glycerol 3-phosphotransferase (EC 2.7.1.30), encoded by 1423803_._3_._peg_._1310 or 1423803_._3_._peg_._2173.
- NAD + Glycerol <-> NADH + H+ + D-Glyceraldehyde in the cytosol. Glycerol:NAD+ oxidoreductase (EC 1.1.1.-, 1.1.1.1, 1.1.1.21), encoded by 1423803_._3_._peg_._1017 or 1423803_._3_._peg_._1655 or 1423803_._3_._peg_._2037 or 1423803_._3_._peg_._2053 or 1423803_._3_._peg_._2124 or 1423803_._3_._peg_._533.
- NAD + 1,3-Propanediol <-> NADH + H+ + 3-Hydroxypropanal in the cytosol. propane-1,3-diol:NAD+ 1-oxidoreductase (EC 1.1.1.202), encoded by 1423803_._3_._peg_._2065 or 1423803_._3_._peg_._2065.